AGORA2 Escherichia coli O104 H4 str 11 4632 C1: Benzoate degradation
Organism: Escherichia coli O104 H4 str 11 4632 C1
3 reactions and 2 genes.

- CoA + 3-Oxoadipyl-CoA → Acetyl-CoA + Succinyl-CoA in the cytosol. 3-oxoadipyl-CoA thiolase (EC 2.3.1.174), no gene assigned.
- cis-1,2-dihydroxycyclohexa-3,5-diene-1-carboxylate + NAD+ → Catechol + CO2 + H+ + NADH in the cytosol. 1,2-dihydrodihydroxybenzoate dehydrogenase (EC 1.3.1.25), encoded by WP_000347664.1.
- Benzoylformate + H+ ⇌ Benzaldehyde + CO2 in the cytosol. benzoylformate carboxy-lyase, encoded by EUKG_RS06990.

Genes: WP_000347664.1, EUKG_RS06990